model (Naufal-Alif28/KPN_GENRE), a genome-scale metabolic model of Klebsiella pneumoniae subsp. pneumoniae MGH 78578: subsystems with one or two reactions
The model file names no subsystems; reactions are grouped by the subsystem or pathway that their identifiers have in BiGG, VMH, KEGG or MetaCyc, so a group may be only a fragment of its pathway.

Nitrogen metabolism
1. Allantoinase (ALLTN), EC 3.5.2.5
   Allantoin + H2O -> Allantoate + H+  (cytosol)
   Genes: KPN_01787
2. Ureidoglycolate hydrolase (UGLYCH), EC 3.5.3.19, 3.5.1.116
   H2O + 2 H+ + (-)-Ureidoglycolate -> CO2 + Glyoxylate + 2 Ammonium  (cytosol)
   Genes: KPN_01762

Biomass and maintenance functions
1. ATP maintenance requirement (ATPM), EC 3.6.1.5, 3.6.3.34, 3.6.3.20, 3.6.3.53, 3.6.3.8, 3.6.3.32, 3.6.4.12, 3.6.3.48, 3.6.3.40, 3.6.3.9, 3.6.3.23, 3.6.3.22, 3.6.3.54, 3.6.3.1, 3.6.1.8, 3.6.3.29, 3.6.3.17, 3.6.3.50, 3.6.3.39, 3.6.3.19, 3.6.3.4, 3.6.3.35, 3.6.3.16, 3.6.4.4, 3.6.3.37, 3.6.4.8, 3.6.3.31, 3.6.3.6, 3.6.4.5, 3.6.3.52, 3.6.3.2, 3.6.3.14, 3.6.3.51, 3.6.3.25, 3.6.3.38, 3.6.3.33, 3.6.3.43, 3.6.4.10, 3.6.4.13, 3.6.3.3, 3.6.3.10, 3.6.3.24, 3.6.3.44, 3.6.3.15, 3.6.3.5, 3.6.1.3, 3.6.1.15, 3.6.4.2, 3.6.4.3, 3.6.3.42, 3.6.3.11, 3.6.3.28, 3.6.3.30, 3.6.4.1, 3.6.4.11, 3.6.3.47, 3.6.4.6, 3.6.3.36, 3.6.3.21, 3.6.3.12, 3.6.3.18, 3.6.3.26, 3.6.3.27, 3.6.3.7, 3.6.4.9, 3.6.4.7, 3.6.3.46, 3.6.3.41, 3.6.3.49
   ATP C10H12N5O13P3 + H2O -> ADP C10H12N5O10P2 + H+ + Phosphate  (cytosol)
2. Biomass (BIOMASS_)
   0.007 ADP-L-glycero-D-manno-heptose [cytosol] + 0.621 L-Alanine [cytosol] + 0.306 L-Arginine [cytosol] + 0.204 L-Asparagine [cytosol] + 0.31 L-Aspartate [cytosol] + 71.785 ATP C10H12N5O13P3 [cytosol] + 0.0013 Cardiolipin (tetrahexadecanoyl, n-C16:0) [periplasm] + 0.0004 Cardiolipin (tetrahexadec-9-enoyl, n-C16:1) [periplasm] + 0.0002 Cardiolipin (tetraoctadec-11-enoyl, n-C18:1) [periplasm] + 0.117 CTP C9H12N3O14P3 [cytosol] + 0.078 L-Cysteine [cytosol] + 0.017 DATP C10H12N5O12P3 [cytosol] + 0.022 DCTP C9H12N3O13P3 [cytosol] + 0.022 DGTP C10H12N5O13P3 [cytosol] + 0.142 DTDP-L-rhamnose [cytosol] + 0.017 DTTP C10H13N2O14P3 [cytosol] + 0.011 D-Glucosamine 6-phosphate [cytosol] + 0.251 L-Glutamine [cytosol] + 0.304 L-Glutamate [cytosol] + 0.539 Glycine [cytosol] + 0.124 GTP C10H12N5O14P3 [cytosol] + 66.5191 H2O [cytosol] + 0.089 L-Histidine [cytosol] + 0.199 L-Isoleucine [cytosol] + 0.005 3-Deoxy-D-manno-2-octulosonate [cytosol] + 0.383 L-Leucine [cytosol] + 0.0204 2,3,2'3'-Tetrakis(beta-hydroxymyristoyl)-D-glucosaminyl-1,6-beta-D-glucosamine 1,4'-bisphosphate [cytosol] + 0.239 L-Lysine [cytosol] + 0.053 D-Mannose 1-phosphate [cytosol] + 0.095 L-Methionine [cytosol] + 0.011 Two disacharide linked murein units, pentapeptide crosslinked tetrapeptide (A2pm->D-ala) (middle of chain) [periplasm] + 0.01148 Phosphatidylethanolamine (dihexadecanoyl, n-C16:0) [cytosol] + 0.02952 Phosphatidylethanolamine (dihexadecanoyl, n-C16:0) [periplasm] + 0.00364 Phosphatidylethanolamine (dihexadec-9enoyl, n-C16:1) [cytosol] + 0.00936 Phosphatidylethanolamine (dihexadec-9enoyl, n-C16:1) [periplasm] + 0.00224 Phosphatidylethanolamine (dioctadec-11-enoyl, n-C18:1) [cytosol] + 0.00576 Phosphatidylethanolamine (dioctadec-11-enoyl, n-C18:1) [periplasm] + 0.001185 Phosphatidylglycerol (dihexadecanoyl, n-C16:0) [cytosol] + 0.001015 Phosphatidylglycerol (dihexadecanoyl, n-C16:0) [periplasm] + 0.000377 Phosphatidylglycerol (dihexadec-9-enoyl, n-C16:1) [cytosol] + 0.000323 Phosphatidylglycerol (dihexadec-9-enoyl, n-C16:1) [periplasm] + 0.000215 Phosphatidylglycerol (dioctadec-11-enoyl, n-C18:1) [cytosol] + 0.000185 Phosphatidylglycerol (dioctadec-11-enoyl, n-C18:1) [periplasm] + 0.211 L-Phenylalanine [cytosol] + 0.191 L-Proline [cytosol] + 0.444 L-Serine [cytosol] + 0.265 L-Threonine [cytosol] + 0.066 L-Tryptophan [cytosol] + 0.0408 Tetradecanoate (n-C14:0) [cytosol] + 0.066 L-Tyrosine [cytosol] + 0.003 UDPglucose [cytosol] + 0.076 UDPgalactose [cytosol] + 0.001 UDPgalacturonate [cytosol] + 0.107 UTP C9H11N2O15P3 [cytosol] + 0.319 L-Valine [cytosol] -> 71.7 ADP C10H12N5O10P2 [cytosol] + 71.7 H+ [cytosol] + 71.7 Phosphate [cytosol] + 0.51169 Diphosphate [cytosol]

ROS Detoxification
1. Catalase (CAT), EC 1.11.1.21, 1.11.1.6
   2 Hydrogen peroxide <-> 2 H2O + O2  (cytosol)
   Genes: katE or KPN_01819

Phenylacetyl-CoA pathway
1. 1,2-Dihydroxy-1,2-dihydrophenylacetyl-CoA Hydratase/Isomerase/Ketothiolase complex (DHPACCOAHIT)
   1,2-Dihydroxy-1,2-dihydrophenylacetyl-CoA + CoA + 2 H2O -> (3S)-3-Hydroxyadipyl-CoA + Acetyl-CoA + Hydrogen + H+  (cytosol)
   Genes: paaJ and paaZ and paaG Closed in the default model.

Butanoate metabolism
1. HCO3 equilibration reaction (HCO3E), EC 4.2.1.1
   CO2 + H2O -> H+ + Bicarbonate  (cytosol)
   Genes: KPN_02014 or yadF

Histidine metabolism
1. Histidase r (HISDr), EC 4.3.1.3
   Ammonium + Urocanate C6H5N2O2 -> L-Histidine  (cytosol)
   Genes: hutH

Murein Biosynthesis
1. Murein polymerizing transglycosylase (MPTG)
   2 Undecaprenyl-diphospho-N-acetylmuramoyl-(N-acetylglucosamine)-L-ala-D-glu-meso-2,6-diaminopimeloyl-D-ala-D-ala [cytosol] -> 2 H+ [cytosol] + Two linked disacharide pentapeptide murein units (uncrosslinked, middle of chain) [periplasm] + 2 Undecaprenyl diphosphate [cytosol]
   Genes: mrcB or pbpC or mrcA
2. Murein crosslinking transpeptidase 1A:(A2pm->D-ala) (periplasm) (MCTP1App)
   Two linked disacharide pentapeptide murein units (uncrosslinked, middle of chain) -> D-Alanine + Two disacharide linked murein units, pentapeptide crosslinked tetrapeptide (A2pm->D-ala) (middle of chain)  (periplasm)
   Genes: mrcB or mrcA or ftsI or mrdA

Anaplerotic Reactions
1. Malate synthase (MALS), EC 2.3.3.9
   Acetyl-CoA + Glyoxylate + H2O -> CoA + H+ + L-Malate  (cytosol)
   Genes: aceB

Transport
1. NADH: quinone oxidoreductas, NQR-type (NADHNQR)
   4 H+ [cytosol] + Sodium [cytosol] + NADH [cytosol] + Ubiquinone-8 [cytosol] -> 3 H+ [periplasm] + Sodium [periplasm] + NAD+ [cytosol] + Ubiquinol-8 [cytosol]
   Genes: KPN_00240 and KPN_00243 and KPN_00241 and KPN_00244 and KPN_00242 and KPN_00239

Inorganic Ion Transport and Metabolism
1. O2 transport via diffusion (periplasm) (O2tpp)
   O2 [periplasm] -> O2 [cytosol]
   Genes: KPN_SPONT
2. Phosphate reversible transport via symport (periplasm) (PIt2rpp)
   H+ [periplasm] + Phosphate [periplasm] -> H+ [cytosol] + Phosphate [cytosol]
   Genes: pitA

Glycine and Serine Metabolism
1. Phosphoserine transaminase (PSERT), EC 2.6.1.52
   3-Phosphohydroxypyruvate + L-Glutamate -> 2-Oxoglutarate + O-Phospho-L-serine  (cytosol)
   Genes: serC Closed in the default model.
2. Phosphoserine phosphatase (L-serine) (PSP_L), EC 3.1.3.3
   H2O + O-Phospho-L-serine -> Phosphate + L-Serine  (cytosol)
   Genes: serB Closed in the default model.

Nucleotides and nucleic acids
1. Uricase (URIC), EC 1.7.3.3
   2 H2O + O2 + Urate C5H4N4O3 -> Allantoin + CO2 + Hydrogen peroxide  (cytosol)
   Genes: KPN_01663 and KPN_01666 and KPN_01665 and KPN_01788